Gut microbiome atlas model msp_0052: Reactions with no subsystem (part 1 of 3)
Organism: Blautia sp. CAG:257 (metagenomic species pangenome msp_0052)
466 reactions.

reaction | equation | compartment | EC | gene rule | PMID
rxn00066: NADH:hydrogen-peroxide oxidoreductase | NADH + H2O2 + H+ -> 2 H2O + NAD | cytosol | 1.11.1.1 | - | -
rxn00067: CoA:NAD+ oxidoreductase | NADH + H+ + CoA-disulfide -> NAD + 2 CoA | cytosol | 1.8.1.14 | - | -
rxn00106: Triphosphate phosphohydrolase | Phosphate + PPi -> H2O + Triphosphate | cytosol | 3.6.1.25, 3.6.1.1 | - | -
rxn00104: ATP:polyphosphate phosphotransferase | ADP + H+ + Triphosphate -> ATP + PPi | cytosol | 2.7.4.1 | - | -
rxn10052: adenylate kinase (Inorganic triphosphate) | AMP + H+ + Triphosphate <-> ADP + PPi | cytosol | 2.7.4.3 | - | -
rxn00137: Adenosine 3',5'-bisphosphate 3'(2')-phosphohydrolase | H2O + Adenosine 3-5-bisphosphate -> Phosphate + AMP + H+ | cytosol | 3.1.3.7 | - | -
rxn00142: S-Adenosyl-L-homocysteine aminohydrolase | NH3 + S-Inosyl-L-homocysteine -> H2O + S-Adenosyl-homocysteine + H+ | cytosol | 3.5.4.28 | - | -
rxn02776: S-Adenosyl-L-methionine:uroporphyrin-III C-methyltransferase | 2 S-Adenosyl-L-methionine + 2 H+ + Uroporphyrin III <-> 2 S-Adenosyl-homocysteine + Sirohydrochlorin | cytosol | 2.1.1.107 | - | -
rxn04046: S-adenosyl-L-methionine:cobalt-factor-II C20-methyltransferase | S-Adenosyl-L-methionine + Cobalt-precorrin 2 <-> S-Adenosyl-homocysteine + H+ + Cobalt-precorrin 3 | cytosol | 2.1.1.151 | - | -
rxn09557: uroporphyrinogen methyltransferase | 2 S-Adenosyl-L-methionine + UroporphyrinogenIII <-> 2 S-Adenosyl-homocysteine + 4 H+ + Sirohydrochlorin | cytosol | 2.1.1.107 | - | -
rxn12221: sirohydrochlorin ferrochelatase | Fe2+ + Sirohydrochlorin <-> 2 H+ + Siroheme | cytosol | - | - | -
Biomass_Bacteria | 54.613 H2O + 59.98 ATP + 0.001787 NAD + 4.5e-05 NADH + 0.000335 NADPH + 0.000112 NADP + 0.000168 CoA + 0.01128 NH3 + 0.000223 FAD + 0.000223 Pyridoxal phosphate + 0.000223 S-Adenosyl-L-methionine + 0.000279 Acetyl-CoA + 0.2557 L-Glutamate + 0.000223 Heme + 0.003008 Mn2+ + 0.5953 Glycine + 0.003008 Zn2+ + 0.4991 L-Alanine + 0.2091 GTP + 0.3334 L-Lysine + 0.2342 L-Aspartate + 0.000223 GSH + 0.00376 Sulfate + 0.2874 L-Arginine + 0.1298 CTP + 0.2557 L-Glutamine + 0.2097 L-Serine + 0.000223 TPP + 0.003008 Cu2+ + 0.1493 L-Methionine + 0.1401 UTP + 0.004512 Ca2+ + 0.05523 L-Tryptophan + 0.18 L-Phenylalanine + 0.134 L-Tyrosine + 3.1e-05 Malonyl-CoA + 9.8e-05 Succinyl-CoA + 0.08899 L-Cysteine + 0.000223 Tetrahydrofolate + 0.004512 Cl- + 0.4378 L-Leucine + 0.02481 dATP + 0.03327 Putrescine + 0.0921 L-Histidine + 0.000223 5-10-Methylenetetrahydrofolate + 0.2148 L-Proline + 0.2342 L-Asparagine + 0.003008 Co2+ + 0.4119 L-Valine + 0.2465 L-Threonine + 0.000223 10-Formyltetrahydrofolate + 0.000223 Chorismate + 0.000223 Riboflavin + 0.02561 dGTP + 0.007519 Mg + 0.006744 Spermidine + 0.2823 L-Isoleucine + 0.000223 5-Methyltetrahydrofolate + 0.02561 dCTP + 0.02481 TTP + 0.000223 Siroheme + 5.5e-05 Bactoprenyl diphosphate + 0.006767 Fe2+ + 0.006767 fe3 + 0.001345 two linked disacharide tripeptide murein units (uncrosslinked, middle of chain) + 0.000605 two disacharide linked murein units, tripeptide crosslinked tetrapeptide (A2pm->D-ala) (middle of chain) + 0.005381 two linked disacharide tetrapeptide murein units (uncrosslinked, middle of chain) + 0.005448 two disacharide linked murein units, tetrapeptide corsslinked tetrapeptide (A2pm->D-ala) (middle of chain) + 0.000673 three disacharide linked murein units (tetrapeptide crosslinked tetrapeptide (A2pm->D-ala) & tetrapeptide corsslinked tetrapeptide (A2pm->D-ala)) (middle of chain) -> 59.81 ADP + 58.8062 Phosphate + 0.7498 PPi + 59.81 H+ + Biomass | cytosol | - | - | -
rxn00144: 2,3-Diaminopropionate ammonia-lyase | H2O + H+ + 2,3-Diaminopropionate -> 2 NH3 + Pyruvate | cytosol | 4.3.1.15 | - | -
rxn00950: Cystathionine L-homocysteine-lyase (deaminating) | H2O + Cystathionine <-> NH3 + Pyruvate + Homocysteine | cytosol | 4.4.1.8 | - | -
rxn02185: 2-Acetolactate pyruvate-lyase (carboxylating) | TPP + ALCTT <-> Pyruvate + 2-Hydroxyethyl-ThPP | cytosol | 2.2.1.6 | - | -
rxn05938 | CoA + Pyruvate + Oxidizedferredoxin -> CO2 + Acetyl-CoA + H+ + Reducedferredoxin | cytosol | 1.2.7.1 | - | -
rxn01133: Acetyl-CoA:maltose O-acetyltransferase | Acetyl-CoA + Maltose -> CoA + Acetyl-maltose | cytosol | 2.3.1.79 | - | -
rxn01379: Acetyl-CoA:kanamycin-B N6'-acetyltransferase | Acetyl-CoA + Bekanamycin -> CoA + H+ + N6'-Acetylkanamycin-B | cytosol | 2.3.1.82 | - | -
rxn02199: Acetyl-CoA:chloramphenicol O3-acetyltransferase | Acetyl-CoA + Chloramphenicol -> CoA + Chloramphenicol 3-acetate | cytosol | 2.3.1.28 | - | -
rxn02825: Acetyl-CoA:N-hydroxyarylamine O-acetyltransferase | Acetyl-CoA + N-Hydroxyarylamine -> CoA + N-Acetoxyarylamine | cytosol | 2.3.1.118 | - | -
rxn06673: Acetyl-CoA:carbon-dioxide ligase (ADP-forming) | Acetyl-CoA + Carboxybiotin-carboxyl-carrier protein -> Malonyl-CoA + Holo-[carboxylase] | cytosol | 6.4.1.2 | - | -
rxn06672: biotin-carboxyl-carrier-protein:carbon-dioxide ligase (ADP-forming) | ATP + H2CO3 + Holo-[carboxylase] <-> ADP + Phosphate + H+ + Carboxybiotin-carboxyl-carrier protein | cytosol | 6.3.4.14 | - | -
rxn08034: acetyl-CoA:anthranilate acetyltransferase | Acetyl-CoA + Anthranilate -> CoA + N-Acetylanthranilate | cytosol | 2.3.1.118 | - | -
rxn08607: D-glucose O-acetyltransferase | Acetyl-CoA + D-Glucose -> CoA + 6-Acetyl-D-glucose | cytosol | 2.3.1.79 | - | -
rxn09265: Spermidine acetyltransferase (N8) | Acetyl-CoA + Spermidine -> CoA + H+ + N8-Acetylspermidine | cytosol | 2.3.1.57 | - | -
rxn09949: Spermidine acetyltransferase (spermine) | 2 Acetyl-CoA + Spermine -> 2 CoA + 2 H+ + N1,N12-Diacetylspermine | cytosol | 2.3.1.57 | - | -
rxn11588: Acetyl-CoA:N-hydroxyarylamine O-acetyltransferase | Acetyl-CoA + N-Hydroxyarylamine -> CoA + N-(Acetyloxy)benzenamine | cytosol | 2.3.1.118 | - | -
rxn14279: acetyl-CoA:phosphinothricin N-acetyltransferase | Acetyl-CoA + Phosphinothricin <-> CoA + N-Acetylphinothricin | cytosol | 2.3.1.183 | - | -
rxn05760: L-Glutamate:ferredoxin oxidoreductase (transaminating) | 2 L-Glutamate + Oxidizedferredoxin <-> 2-Oxoglutarate + L-Glutamine + 2 H+ + Reducedferredoxin | cytosol | 1.4.7.1 | - | -
rxn02339: 4-Hydroxy-L-glutamate:2-oxoglutarate aminotransferase | 2-Oxoglutarate + 4-Hydroxy-L-glutamate <-> L-Glutamate + 4-Hydroxy-2-oxoglutarate | cytosol | 2.6.1.23, 2.6.1.1 | - | -
rxn01210: 10-Formyltetrahydrofolate:L-glutamate ligase (ADP-forming) | ATP + L-Glutamate + 10-Formyltetrahydrofolate -> ADP + Phosphate + H+ + 10-Formyl-THF-L-glutamate | cytosol | 6.3.2.12, 6.3.2.17 | - | -
rxn06882: 10-Formyltetrahydrofolyl L-glutamate:L-glutamate gamma-ligase | ATP + L-Glutamate + 10-Formyl-THF-L-glutamate -> ADP + Phosphate + H+ + 10-Formyl-THF-polyglutamate | cytosol | 6.3.2.17 | - | -
rxn03988: phytanoyl-CoA, 2-oxoglutarate:oxygen oxidoreductase | O2 + 2-Oxoglutarate + Phytanoyl-CoA -> CO2 + Succinate + 2-Hydroxyphytanoyl-CoA | cytosol | 1.14.11.18 | - | -
rxn05794: Oxalosuccinate:NADP+ oxidoreductase (decarboxylating) | NADPH + CO2 + 2-Oxoglutarate -> NADP + 2 H+ + Oxalosuccinate | cytosol | 1.1.1.42 | - | -
rxn05939: 2-oxoglutarate synthase (rev) | CO2 + H+ + Succinyl-CoA + Reducedferredoxin <-> CoA + 2-Oxoglutarate + Oxidizedferredoxin | cytosol | 1.2.7.3 | - | -
rxn11732 | NADH + 2-Oxoglutarate + H+ -> NAD + 2-Hydroxyglutarate | cytosol | 1.1.1.95 | - | -
rxn05759: Reduced ferredoxin:H+ oxidoreductase | 2 Oxidizedferredoxin + H2 -> 2 H+ + 2 Reducedferredoxin | cytosol | 1.12.7.2 | - | -
rxn05937: Ferredoxin:NADP+ oxidoreductase | NADP + H+ + Reducedferredoxin <-> NADPH + Oxidizedferredoxin | cytosol | 1.18.1.2 | - | -
rxn05940: 2-oxobutanoate:ferredoxin 2-oxidoreductase (CoA-propionylating) | CoA + 2-Oxobutyrate + Oxidizedferredoxin <-> CO2 + H+ + Propionyl-CoA + Reducedferredoxin | cytosol | 1.2.7.1, 1.2.7.2 | - | -
rxn06990: Ferredoxin:NAD oxidoreductase | NADH + Oxidizedferredoxin -> NAD + H+ + Reducedferredoxin | cytosol | 1.18.1.3 | - | -
rxn06200: Phosphoenolpyruvate:protein-L-histidine N-pros-phosphotransferase | Pyruvate + H+ + Protein N-pros-phosphohistidine -> Phosphoenolpyruvate + Protein histidine | cytosol | 2.7.3.9 | - | -
rxn00411: CTP:pyruvate O2-phosphotransferase | Phosphoenolpyruvate + CDP -> Pyruvate + CTP | cytosol | 2.7.1.40 | - | -
rxn10951: PDH2 | CoA + Pyruvate + FMN + H+ -> CO2 + Acetyl-CoA + FMNH2 | cytosol | 1.2.7.1 | - | -
rxn11007: TMDSf | 5-10-Methylenetetrahydrofolate + dUMP + FMNH2 <-> FMN + Tetrahydrofolate + dTMP | cytosol | 2.1.1.45 | - | -
rxn00685: 5,6,7,8-Tetrahydrofolate:NAD+ oxidoreductase | NAD + Tetrahydrofolate -> NADH + 3 H+ + Folate | cytosol | 1.5.1.3 | - | -
rxn00687: 5,6,7,8-Tetrahydrofolate:NADP+ oxidoreductase | NADP + Tetrahydrofolate -> NADPH + 3 H+ + Folate | cytosol | 1.5.1.3 | - | -
rxn90004 | Pyruvate + dCTP <-> Phosphoenolpyruvate + dCDP | cytosol | 2.7.1.40 | - | -
rxn00460: UTP:pyruvate O2-phosphotransferase | UDP + Phosphoenolpyruvate -> Pyruvate + UTP | cytosol | 2.7.1.40 | - | -
rxn90005 | Pyruvate + TTP <-> Phosphoenolpyruvate + dTDP | cytosol | 2.7.1.40 | - | -
rxn00517: ITP:pyruvate O2-phosphotransferase | Phosphoenolpyruvate + IDP -> Pyruvate + ITP | cytosol | 2.7.1.40 | - | -
rxn00557: ITP:D-fructose-6-phosphate 1-phosphotransferase | ITP + D-fructose-6-phosphate -> IDP + D-fructose-1,6-bisphosphate | cytosol | 2.7.1.11 | - | -
rxn08067: adentylate kinase (ITP) | AMP + ITP <-> ADP + IDP | cytosol | 2.7.4.3 | - | -
rxn01348: ITP:Sedoheptulose 7-phosphate 1-phosphotransferase | ITP + Sedoheptulose7-phosphate -> IDP + Sedoheptulose 1,7-bisphosphate | cytosol | 2.7.1.11 | - | -
rxn00556: UTP:D-fructose-6-phosphate 1-phosphotransferase | UTP + D-fructose-6-phosphate -> UDP + D-fructose-1,6-bisphosphate | cytosol | 2.7.1.11 | - | -
rxn01347: UTP:Sedoheptulose 7-phosphate 1-phosphotransferase | UTP + Sedoheptulose7-phosphate -> UDP + Sedoheptulose 1,7-bisphosphate | cytosol | 2.7.1.11 | - | -
rxn09486: UDP-N-acetylglucosamine diphosphorylase | UTP + N-Acetyl-D-glucosamine1-phosphate <-> PPi + UDP-N-acetyl-D-galactosamine | cytosol | 2.7.7.23 | - | -
rxn06741: UDP-N-acetyl-D-galactosamine:D-glucuronyl-N-acetyl-1,3-beta-D- | UDP-N-acetyl-D-galactosamine + D-Glucuronyl-N-acetyl-1,3-beta-D-galactosaminylproteoglycan <-> UDP + N-Acetyl-beta-D-galactosaminyl-1,4-beta-D-glucuronyl-N-acetyl-1,3- beta-D-galactosaminylproteoglycan | cytosol | 2.4.1.175 | - | -
rxn00554: CTP:D-fructose-6-phosphate 1-phosphotransferase | CTP + D-fructose-6-phosphate -> CDP + D-fructose-1,6-bisphosphate | cytosol | 2.7.1.11 | - | -
rxn01346: CTP:Sedoheptulose 7-phosphate 1-phosphotransferase | CTP + Sedoheptulose7-phosphate -> CDP + Sedoheptulose 1,7-bisphosphate | cytosol | 2.7.1.11 | - | -
rxn08306: CDP-diacylglycerol synthetase (n-C12:0) | CTP + 1,2-didodecanoyl-sn-glycerol 3-phosphate <-> PPi + CDP-1,2-didodecanoylglycerol | cytosol | 2.7.7.41 | - | -
rxn09108: Phosphatidylglycerol synthase (n-C12:0) | Glycerol-3-phosphate + CDP-1,2-didodecanoylglycerol <-> CMP + Phosphatidylglycerophosphate didodecanoyl | cytosol | 2.7.8.5 | - | -
rxn08307: CDP-diacylglycerol synthetase (n-C14:0) | CTP + 1,2-ditetradecanoyl-sn-glycerol 3-phosphate <-> PPi + CDP-1,2-ditetradecanoylglycerol | cytosol | 2.7.7.41 | - | -
rxn09109: Phosphatidylglycerol synthase (n-C14:0) | Glycerol-3-phosphate + CDP-1,2-ditetradecanoylglycerol <-> CMP + Phosphatidylglycerophosphate ditetradecanoyl | cytosol | 2.7.8.5 | - | -
rxn08308: CDP-diacylglycerol synthetase (n-C14:1) | CTP + 1,2-ditetradec-7-enoyl-sn-glycerol 3-phosphate <-> PPi + CDP-1,2-ditetradec-7-enoylglycerol | cytosol | 2.7.7.41 | - | -
rxn09110: Phosphatidylglycerol synthase (n-C14:1) | Glycerol-3-phosphate + CDP-1,2-ditetradec-7-enoylglycerol <-> CMP + Phosphatidylglycerophosphate ditetradec-7-enoyl | cytosol | 2.7.8.5 | - | -
rxn08309: CDP-diacylglycerol synthetase (n-C16:0) | CTP + 1,2-dihexadecanoyl-sn-glycerol 3-phosphate <-> PPi + CDP-1,2-dihexadecanoylglycerol | cytosol | 2.7.7.41 | - | -
rxn09111: Phosphatidylglycerol synthase (n-C16:0) | Glycerol-3-phosphate + CDP-1,2-dihexadecanoylglycerol -> CMP + Phosphatidylglycerophosphate dihexadecanoyl | cytosol | 2.7.8.5 | - | -
rxn08310: CDP-diacylglycerol synthetase (n-C16:1) | CTP + 1,2-dihexadec-9-enoyl-sn-glycerol 3-phosphate <-> PPi + CDP-1,2-dihexadec-9-enoylglycerol | cytosol | 2.7.7.41 | - | -
rxn09112: Phosphatidylglycerol synthase (n-C16:1) | Glycerol-3-phosphate + CDP-1,2-dihexadec-9-enoylglycerol <-> CMP + Phosphatidylglycerophosphate dihexadec-9-enoyl | cytosol | 2.7.8.5 | - | -
rxn08311: CDP-diacylglycerol synthetase (n-C18:0) | CTP + 1,2-dioctadecanoyl-sn-glycerol 3-phosphate <-> PPi + CDP-1,2-dioctadecanoylglycerol | cytosol | 2.7.7.41 | - | -
rxn09113: Phosphatidylglycerol synthase (n-C18:0) | Glycerol-3-phosphate + CDP-1,2-dioctadecanoylglycerol <-> CMP + Phosphatidylglycerophosphate dioctadecanoyl | cytosol | 2.7.8.5 | - | -
rxn08312: CDP-diacylglycerol synthetase (n-C18:1) | CTP + 1,2-dioctadec-11-enoyl-sn-glycerol 3-phosphate <-> PPi + CDP-1,2-dioctadec-11-enoylglycerol | cytosol | 2.7.7.41 | - | -
rxn09114: Phosphatidylglycerol synthase (n-C18:1) | Glycerol-3-phosphate + CDP-1,2-dioctadec-11-enoylglycerol <-> CMP + Phosphatidylglycerophosphate dioctadec-11-enoyl | cytosol | 2.7.8.5 | - | -
rxn09237: ribonucleoside-triphosphate reductase (CTP) (flavodoxin) | CTP + flavodoxin (reduced) <-> H2O + dCTP + flavodoxin (oxidized) | cytosol | - | - | -
rxn08519: flavodoxin reductase (NADPH) | NADPH + H+ + flavodoxin (oxidized) <-> NADP + flavodoxin (reduced) | cytosol | 1.18.1.2 | - | -
rxn09235: ribonucleoside-triphosphate reductase (ATP) (flavodoxin) | ATP + flavodoxin (reduced) <-> H2O + dATP + flavodoxin (oxidized) | cytosol | - | - | -
rxn90003 | H+ + dATP + 3-Phosphoglycerate <-> dADP + 1,3-Bisphospho-D-glycerate | cytosol | 2.7.2.3 | - | -
rxn01103: 3-Phospho-D-glyceroyl phosphate phosphohydrolase | H2O + 1,3-Bisphospho-D-glycerate -> Phosphate + 2 H+ + 3-Phosphoglycerate | cytosol | 3.6.1.7 | - | -
rxn90002 | H+ + 3-Phosphoglycerate + dGTP <-> 1,3-Bisphospho-D-glycerate + dGDP | cytosol | 2.7.2.3 | - | -
rxn09616: mevalonate kinase (ctp) | CTP + Mevalonic acid -> CDP + 5-phosphomevalonate | cytosol | 2.7.1.36 | - | -
rxn10003: phosphopantothenate-cysteine ligase | CTP + L-Cysteine + 4-phosphopantothenate -> Phosphate + H+ + CDP + (R)-4'-Phosphopantothenoyl-L-cysteine | cytosol | 6.3.2.5 | - | -
rxn10220: isoheptadecanoyl-phosphatidate cytidylyltransferase | CTP + 1,2-diisoheptadecanoyl-sn-glycerol 3-phosphate <-> PPi + CDP-1,2-diisoheptadecanoylglycerol | cytosol | 2.7.7.41 | - | -
rxn10259: isoheptadecanoyl-CDPdiacylglycerol:sn-glycerol-3-phosphate 3-phosphatidyltransferase | Glycerol-3-phosphate + CDP-1,2-diisoheptadecanoylglycerol -> CMP + Diisoheptadecanoylphosphatidylglycerophosphate | cytosol | 2.7.8.5 | - | -
rxn10221: anteisoheptadecanoyl-phosphatidate cytidylyltransferase | CTP + 1,2-dianteisoheptadecanoyl-sn-glycerol 3-phosphate <-> PPi + CDP-1,2-dianteisoheptadecanoylglycerol | cytosol | 2.7.7.41 | - | -
rxn10260: anteisoheptadecanoyl-CDPdiacylglycerol:sn-glycerol-3-phosphate 3-phosphatidyltransferase | Glycerol-3-phosphate + CDP-1,2-dianteisoheptadecanoylglycerol -> CMP + Dianteisoheptadecanoylphosphatidylglycerophosphate | cytosol | 2.7.8.5 | - | -
rxn10222: isotetradecanoyl-phosphatidate cytidylyltransferase | CTP + 1,2-diisotetradecanoyl-sn-glycerol 3-phosphate <-> PPi + CDP-1,2-diisotetradecanoylglycerol | cytosol | 2.7.7.41 | - | -
rxn10261: isotetradecanoyl-CDPdiacylglycerol:sn-glycerol-3-phosphate 3-phosphatidyltransferase | Glycerol-3-phosphate + CDP-1,2-diisotetradecanoylglycerol -> CMP + Diisotetradecanoylphosphatidylglycerophosphate | cytosol | 2.7.8.5 | - | -
rxn10223: isopentadecanoyl-phosphatidate cytidylyltransferase | CTP + 1,2-diisopentadecanoyl-sn-glycerol 3-phosphate <-> PPi + CDP-1,2-diisopentadecanoylglycerol | cytosol | 2.7.7.41 | - | -
rxn10262: isopentadecanoyl-CDPdiacylglycerol:sn-glycerol-3-phosphate 3-phosphatidyltransferase | Glycerol-3-phosphate + CDP-1,2-diisopentadecanoylglycerol -> CMP + Diisopentadecanoylphosphatidylglycerophosphate | cytosol | 2.7.8.5 | - | -
rxn10224: anteisopentadecanoyl-phosphatidate cytidylyltransferase | CTP + 1,2-dianteisopentadecanoyl-sn-glycerol 3-phosphate <-> PPi + CDP-1,2-dianteisopentadecanoylglycerol | cytosol | 2.7.7.41 | - | -
rxn10263: anteisopentadecanoyl-CDPdiacylglycerol:sn-glycerol-3-phosphate 3-phosphatidyltransferase | Glycerol-3-phosphate + CDP-1,2-dianteisopentadecanoylglycerol -> CMP + Dianteisopentadecanoylphosphatidylglycerophosphate | cytosol | 2.7.8.5 | - | -
rxn10225: isohexadecanoyl-phosphatidate cytidylyltransferase | CTP + 1,2-diisohexadecanoyl-sn-glycerol 3-phosphate <-> PPi + CDP-1,2-diisohexadecanoylglycerol | cytosol | 2.7.7.41 | - | -
rxn10264: isohexadecanoyl-CDPdiacylglycerol:sn-glycerol-3-phosphate 3-phosphatidyltransferase | Glycerol-3-phosphate + CDP-1,2-diisohexadecanoylglycerol -> CMP + Diisohexadecanoylphosphatidylglycerophosphate | cytosol | 2.7.8.5 | - | -
rxn03194: (S)-2-Aceto-2-hydroxybutanoate pyruvate-lyase (carboxylating) | 2-Oxobutyrate + 2-Hydroxyethyl-ThPP -> TPP + 2-Aceto-2-hydroxybutanoate | cytosol | 2.2.1.6 | - | -
rxn04676: D-xylulose-5-phosphate:thiamin diphosphate | TPP + D-Xylulose5-phosphate <-> Glyceraldehyde3-phosphate + 2-(1,2-Dihydroxyethyl)-TPP | cytosol | 2.2.1.1, 2.2.1.3 | - | -
rxn04678: D-Sedoheptulose-7-phosphate:thiamin diphosphate | TPP + Sedoheptulose7-phosphate <-> ribose-5-phosphate + 2-(1,2-Dihydroxyethyl)-TPP | cytosol | 2.2.1.1 | - | -
rxn00547: ATP:D-fructose 6-phosphotransferase | ATP + D-Fructose -> ADP + D-fructose-6-phosphate | cytosol | 2.7.1.1, 2.7.1.4 | - | -
rxn00551: Pyrophosphate:D-fructose-6-phosphate 1-phosphotransferase | PPi + D-fructose-6-phosphate -> Phosphate + H+ + D-fructose-1,6-bisphosphate | cytosol | 2.7.1.90 | - | -
rxn00558: D-Glucose-6-phosphate ketol-isomerase | D-glucose-6-phosphate <-> D-fructose-6-phosphate | cytosol | 5.3.1.9 | - | -
rxn00622: Glycerophosphodiester glycerophosphohydrolase | H2O + Glycerophosphodiester -> Alcohol + Glycerol-3-phosphate | cytosol | 3.1.4.46 | - | -
rxn12013: thiol-containing-reductant:hydroperoxide oxidoreductase | H2O + Alcohol + R-S-S-R -> 2 RSH + ROOH | cytosol | 1.11.1.15 | - | -
rxn07199: thiol-containing-reductant:hydroperoxide oxidoreductase | 2 RSH + ROOH <-> H2O + ROH + R-S-S-R | cytosol | 1.11.1.15 | - | -
rxn05269: G3POA_BS | Glycerol-3-phosphate + 0.1 Palmitoyl-CoA + 0.03 strcoa + 0.03 Myristoyl-CoA + 0.07 fa11coa + 0.17 fa12coa + 0.01 fa1coa + 0.2 fa3coa + 0.34 fa4coa + 0.05 fa6coa <-> CoA + 0.01 1ag3p_BS | cytosol | 2.3.1.15 | - | -
rxn10410: glycerol-3-phosphate O-acyltransferase | Glycerol-3-phosphate + 0.1 Palmitoyl-CoA + 0.03 strcoa + 0.03 Myristoyl-CoA + 0.07 Iso-C17:0 CoA + 0.17 Anteiso-C17:0 CoA + 0.01 Iso-C14:0 CoA + 0.2 Iso-C15:0 CoA + 0.34 Anteiso-C15:0 CoA + 0.05 Iso-C16:0 CoA <-> CoA + 0.01 1ag3p_BS | cytosol | 2.3.1.15 | - | -
rxn08546: glycerol-3-phosphate acyltransferase (C12:0) | Glycerol-3-phosphate + Dodecanoyl-ACP -> ACP + 1-dodecanoyl-sn-glycerol 3-phosphate | cytosol | 2.3.1.15 | - | -
rxn05457: tetradecanoyl-ACP:[acyl-carrier-protein] transferase | CoA + Myristoyl-ACP <-> Myristoyl-CoA + ACP | cytosol | 2.3.1.1 | - | -
rxn10203: myristoyl-glycerol-3-phosphate O-acyltransferase | Glycerol-3-phosphate + Myristoyl-CoA -> CoA + 1-tetradecanoyl-sn-glycerol 3-phosphate | cytosol | 2.3.1.15 | - | -
rxn08084: 1-tetradecanoyl-sn-glycerol 3-phosphate O-acyltransferase (n-C14:0) | Myristoyl-ACP + 1-tetradecanoyl-sn-glycerol 3-phosphate -> ACP + 1,2-ditetradecanoyl-sn-glycerol 3-phosphate | cytosol | 2.3.1.51 | - | -
rxn08085: 1-tetradec-7-enoyl-sn-glycerol 3-phosphate O-acyltransferase (n-C14:1) | Tetradecenoyl-ACP + 1-tetradec-7-enoyl-sn-glycerol 3-phosphate <-> ACP + 1,2-ditetradec-7-enoyl-sn-glycerol 3-phosphate | cytosol | 2.3.1.51 | - | -
rxn08089: 1-octadec-7-enoyl-sn-glycerol 3-phosphate O-acyltransferase (n-C18:1) | Octadecenoyl-ACP + 1-octadec-11-enoyl-sn-glycerol 3-phosphate <-> ACP + 1,2-dioctadec-11-enoyl-sn-glycerol 3-phosphate | cytosol | 2.3.1.51 | - | -
rxn08548: glycerol-3-phosphate acyltransferase (C14:1) | Glycerol-3-phosphate + Tetradecenoyl-ACP <-> ACP + 1-tetradec-7-enoyl-sn-glycerol 3-phosphate | cytosol | 2.3.1.15 | - | -
rxn08552: glycerol-3-phosphate acyltransferase (C18:1) | Glycerol-3-phosphate + Octadecenoyl-ACP <-> ACP + 1-octadec-11-enoyl-sn-glycerol 3-phosphate | cytosol | 2.3.1.15 | - | -
rxn08802: Lysophospholipase L1 (2-acylglycerophosphotidate, n-C18:1) (periplasm) | H2O + 1-octadec-11-enoyl-sn-glycerol 3-phosphate -> H+ + Glycerol-3-phosphate + octadecenoate | cytosol | 3.1.1.5 | - | -
rxn08547: glycerol-3-phosphate acyltransferase (C14:0) | Glycerol-3-phosphate + Myristoyl-ACP -> ACP + 1-tetradecanoyl-sn-glycerol 3-phosphate | cytosol | 2.3.1.15 | - | -
rxn08797: Lysophospholipase L1 (2-acylglycerophosphotidate, n-C14:0) (periplasm) | H2O + 1-tetradecanoyl-sn-glycerol 3-phosphate -> H+ + Glycerol-3-phosphate + Myristic acid | cytosol | 3.1.1.5 | - | -
rxn08549: glycerol-3-phosphate acyltransferase (C16:0) | Glycerol-3-phosphate + Palmitoyl-ACP -> ACP + 1-hexadecanoyl-sn-glycerol 3-phosphate | cytosol | 2.3.1.15 | - | -
rxn08086: 1-hexadecanoyl-sn-glycerol 3-phosphate O-acyltransferase (n-C16:0) | Palmitoyl-ACP + 1-hexadecanoyl-sn-glycerol 3-phosphate -> ACP + 1,2-dihexadecanoyl-sn-glycerol 3-phosphate | cytosol | 2.3.1.51 | - | -
rxn08799: Lysophospholipase L1 (2-acylglycerophosphotidate, n-C16:0) (periplasm) | H2O + 1-hexadecanoyl-sn-glycerol 3-phosphate -> H+ + Glycerol-3-phosphate + Palmitate | cytosol | 3.1.1.5 | - | -
rxn08550: glycerol-3-phosphate acyltransferase (C16:1) | Glycerol-3-phosphate + Hexadecenoyl-ACP -> ACP + 1-hexadec-9-enoyl-sn-glycerol 3-phosphate | cytosol | 2.3.1.15 | - | -
rxn08087: 1-hexadec-7-enoyl-sn-glycerol 3-phosphate O-acyltransferase (n-C16:1) | Hexadecenoyl-ACP + 1-hexadec-9-enoyl-sn-glycerol 3-phosphate -> ACP + 1,2-dihexadec-9-enoyl-sn-glycerol 3-phosphate | cytosol | 2.3.1.51 | - | -
rxn08800: Lysophospholipase L1 (2-acylglycerophosphotidate, n-C16:1) (periplasm) | H2O + 1-hexadec-9-enoyl-sn-glycerol 3-phosphate -> H+ + Glycerol-3-phosphate + hexadecenoate | cytosol | 3.1.1.5 | - | -
rxn08551: glycerol-3-phosphate acyltransferase (C18:0) | Glycerol-3-phosphate + Octadecanoyl-ACP -> ACP + 1-octadecanoyl-sn-glycerol 3-phosphate | cytosol | 2.3.1.15 | - | -
rxn08088: 1-octadecanoyl-sn-glycerol 3-phosphate O-acyltransferase (n-C18:0) | Octadecanoyl-ACP + 1-octadecanoyl-sn-glycerol 3-phosphate -> ACP + 1,2-dioctadecanoyl-sn-glycerol 3-phosphate | cytosol | 2.3.1.51 | - | -
rxn08801: Lysophospholipase L1 (2-acylglycerophosphotidate, n-C18:0) (periplasm) | H2O + 1-octadecanoyl-sn-glycerol 3-phosphate -> H+ + Glycerol-3-phosphate + ocdca | cytosol | 3.1.1.5 | - | -
rxn10202: palmitoyl-glycerol-3-phosphate O-acyltransferase | Glycerol-3-phosphate + Palmitoyl-CoA -> CoA + 1-hexadecanoyl-sn-glycerol 3-phosphate | cytosol | 2.3.1.15 | - | -
rxn10211: palmitoyl-1-acylglycerol-3-phosphate O-acyltransferase | Palmitoyl-CoA + 1-hexadecanoyl-sn-glycerol 3-phosphate -> CoA + 1,2-dihexadecanoyl-sn-glycerol 3-phosphate | cytosol | 2.3.1.51 | - | -
rxn10205: isoheptadecanoyl-glycerol-3-phosphate O-acyltransferase | Glycerol-3-phosphate + fa11coa -> CoA + 1-isoheptadecanoyl-sn-glycerol 3-phosphate | cytosol | 2.3.1.15 | - | -
rxn10214: isoheptadecanoyl-1-acylglycerol-3-phosphate O-acyltransferase | fa11coa + 1-isoheptadecanoyl-sn-glycerol 3-phosphate -> CoA + 1,2-diisoheptadecanoyl-sn-glycerol 3-phosphate | cytosol | 2.3.1.51 | - | -
rxn10206: anteisoheptadecanoyl-glycerol-3-phosphate O-acyltransferase | Glycerol-3-phosphate + fa12coa -> CoA + 1-anteisoheptadecanoyl-sn-glycerol 3-phosphate | cytosol | 2.3.1.15 | - | -
rxn10215: anteisoheptadecanoyl-1-acylglycerol-3-phosphate O-acyltransferase | fa12coa + 1-anteisoheptadecanoyl-sn-glycerol 3-phosphate -> CoA + 1,2-dianteisoheptadecanoyl-sn-glycerol 3-phosphate | cytosol | 2.3.1.51 | - | -
rxn10207: isotetradecanoyl-glycerol-3-phosphate O-acyltransferase | Glycerol-3-phosphate + fa1coa -> CoA + 1-isotetradecanoyl-sn-glycerol 3-phosphate | cytosol | 2.3.1.15 | - | -
rxn10216: isotetradecanoyl-1-acylglycerol-3-phosphate O-acyltransferase | fa1coa + 1-isotetradecanoyl-sn-glycerol 3-phosphate -> CoA + 1,2-diisotetradecanoyl-sn-glycerol 3-phosphate | cytosol | 2.3.1.51 | - | -
rxn10208: isopentadecanoyl-glycerol-3-phosphate O-acyltransferase | Glycerol-3-phosphate + fa3coa -> CoA + 1-isopentadecanoyl-sn-glycerol 3-phosphate | cytosol | 2.3.1.15 | - | -
rxn10217: isopentadecanoyl-1-acylglycerol-3-phosphate O-acyltransferase | fa3coa + 1-isopentadecanoyl-sn-glycerol 3-phosphate -> CoA + 1,2-diisopentadecanoyl-sn-glycerol 3-phosphate | cytosol | 2.3.1.51 | - | -
rxn10209: anteisopentadecanoyl-glycerol-3-phosphate O-acyltransferase | Glycerol-3-phosphate + fa4coa -> CoA + 1-anteisopentadecanoyl-sn-glycerol 3-phosphate | cytosol | 2.3.1.15 | - | -
rxn10218: anteisopentadecanoyl-1-acylglycerol-3-phosphate O-acyltransferase | fa4coa + 1-anteisopentadecanoyl-sn-glycerol 3-phosphate -> CoA + 1,2-dianteisopentadecanoyl-sn-glycerol 3-phosphate | cytosol | 2.3.1.51 | - | -
rxn10210: isohexadecanoyl-glycerol-3-phosphate O-acyltransferase | Glycerol-3-phosphate + fa6coa -> CoA + 1-isohexadecanoyl-sn-glycerol 3-phosphate | cytosol | 2.3.1.15 | - | -
rxn10219: isohexadecanoyl-1-acylglycerol-3-phosphate O-acyltransferase | fa6coa + 1-isohexadecanoyl-sn-glycerol 3-phosphate -> CoA + 1,2-diisohexadecanoyl-sn-glycerol 3-phosphate | cytosol | 2.3.1.51 | - | -
rxn08454: fatty-acid-CoA ligase (octadecanoate transport via vectoral Co-A coupling) | ATP + CoA + H+ + ocdca -> PPi + AMP + strcoa | cytosol | 6.2.1.3 | - | -
rxn10213: stearoyl-1-acylglycerol-3-phosphate O-acyltransferase | strcoa + 1-octadecanoyl-sn-glycerol 3-phosphate -> CoA + 1,2-dioctadecanoyl-sn-glycerol 3-phosphate | cytosol | 2.3.1.51 | - | -
rxn08453: fatty-acid-CoA ligase (hexadecenoate transport via vectoral Co-A coupling) | ATP + CoA + H+ + hexadecenoate -> PPi + AMP + Hexadecenoyl-CoA | cytosol | 6.2.1.3 | - | -
rxn10212: myristoyl-1-acylglycerol-3-phosphate O-acyltransferase | Myristoyl-CoA + 1-tetradecanoyl-sn-glycerol 3-phosphate -> CoA + 1,2-ditetradecanoyl-sn-glycerol 3-phosphate | cytosol | 2.3.1.51 | - | -
rxn08455: fatty-acid-CoA ligase (octadecenoate transport via vectoral Co-A coupling) | ATP + CoA + H+ + octadecenoate -> PPi + AMP + Octadecenoyl-CoA | cytosol | 6.2.1.3 | - | -
rxn08798: Lysophospholipase L1 (2-acylglycerophosphotidate, n-C14:1) (periplasm) | H2O + 1-tetradec-7-enoyl-sn-glycerol 3-phosphate -> H+ + Glycerol-3-phosphate + tetradecenoate | cytosol | 3.1.1.5 | - | -
rxn08451: fatty-acid-CoA ligase (tetradecenoate transport via vectoral Co-A coupling) | ATP + CoA + H+ + tetradecenoate -> PPi + AMP + Tetradecenoyl-CoA | cytosol | 6.2.1.3 | - | -
rxn08083: 1-tetradecanoyl-sn-glycerol 3-phosphate O-acyltransferase (n-C12:0) | Dodecanoyl-ACP + 1-dodecanoyl-sn-glycerol 3-phosphate -> ACP + 1,2-didodecanoyl-sn-glycerol 3-phosphate | cytosol | 2.3.1.51 | - | -
rxn08796: Lysophospholipase L1 (2-acylglycerophosphotidate, n-C12:0) (periplasm) | H2O + 1-dodecanoyl-sn-glycerol 3-phosphate -> H+ + Glycerol-3-phosphate + ddca | cytosol | 3.1.1.5 | - | -